One subsystem of ecModel_batch (SysBioChalmers/EnzymeConstrained_humanModels), a genome-scale metabolic model of Homo sapiens: 109 reactions and 10 genes.
The model file names no subsystems; reactions are grouped by the subsystem or pathway that their identifiers have in BiGG, VMH, KEGG or MetaCyc, so a group may be only a fragment of its pathway.

1. (arm)
   AMP + lauroyl-CoA + PPi -> pmet_HMR_2942  (endoplasmic reticulum)
   Genes: ACSL4 or ACSBG1 or ACSL3 or ACSBG2 or SLC27A2 or ACSL1 or ACSL6 or ACSL5

2. (arm)
   AMP + PPi + tridecanoyl-CoA -> pmet_HMR_2943  (endoplasmic reticulum)
   Genes: ACSL4 or ACSBG1 or ACSL3 or ACSBG2 or SLC27A2 or ACSL1 or ACSL6 or ACSL5

3. (arm)
   AMP + myristoyl-CoA + PPi -> pmet_HMR_2944  (endoplasmic reticulum)
   Genes: ACSL4 or ACSBG1 or ACSL3 or ACSBG2 or SLC27A2 or ACSL1 or ACSL6 or ACSL5

4. (arm)
   5-tetradecenoyl-CoA + AMP + PPi -> pmet_HMR_2945  (endoplasmic reticulum)
   Genes: ACSL4 or ACSBG1 or ACSL3 or ACSBG2 or SLC27A2 or ACSL1 or ACSL6 or ACSL5

5. (arm)
   (9E)-tetradecenoic acid + ATP + CoA -> pmet_HMR_2946  (endoplasmic reticulum)
   Genes: ACSL4 or ACSBG1 or ACSL3 or ACSBG2 or SLC27A2 or ACSL1 or ACSL6 or ACSL5

6. (arm)
   (7Z)-tetradecenoic acid + ATP + CoA -> pmet_HMR_2947  (endoplasmic reticulum)
   Genes: ACSL4 or ACSBG1 or ACSL3 or ACSBG2 or SLC27A2 or ACSL1 or ACSL6 or ACSL5

7. (arm)
   AMP + pentadecanoyl-CoA + PPi -> pmet_HMR_2948  (endoplasmic reticulum)
   Genes: ACSL4 or ACSBG1 or ACSL3 or ACSBG2 or SLC27A2 or ACSL1 or ACSL6 or ACSL5

8. (arm)
   AMP + palmitoyl-CoA + PPi -> pmet_HMR_2949  (endoplasmic reticulum)
   Genes: ACSL4 or ACSBG1 or ACSL3 or ACSBG2 or SLC27A2 or ACSL1 or ACSL6 or ACSL5

9. (arm)
   7-hexadecenoyl-CoA + AMP + PPi -> pmet_HMR_2951  (endoplasmic reticulum)
   Genes: ACSL4 or ACSBG1 or ACSL3 or ACSBG2 or SLC27A2 or ACSL1 or ACSL6 or ACSL5

10. (arm)
   AMP + palmitoleoyl-CoA + PPi -> pmet_HMR_2952  (endoplasmic reticulum)
   Genes: ACSL4 or ACSBG1 or ACSL3 or ACSBG2 or SLC27A2 or ACSL1 or ACSL6 or ACSL5

11. (arm)
   AMP + heptadecanoyl-CoA + PPi -> pmet_HMR_2954  (endoplasmic reticulum)
   Genes: ACSL4 or ACSBG1 or ACSL3 or ACSBG2 or SLC27A2 or ACSL1 or ACSL6 or ACSL5

12. (arm)
   (10Z)-heptadecenoic acid + ATP + CoA -> pmet_HMR_2955  (endoplasmic reticulum)
   Genes: ACSL4 or ACSBG1 or ACSL3 or ACSBG2 or SLC27A2 or ACSL1 or ACSL6 or ACSL5

13. (arm)
   9-heptadecenoyl-CoA + AMP + PPi -> pmet_HMR_2956  (endoplasmic reticulum)
   Genes: ACSL4 or ACSBG1 or ACSL3 or ACSBG2 or SLC27A2 or ACSL1 or ACSL6 or ACSL5

14. (arm)
   AMP + PPi + stearoyl-CoA -> pmet_HMR_2957  (endoplasmic reticulum)
   Genes: ACSL4 or ACSBG1 or ACOT2 or ACSL3 or ACSBG2 or SLC27A2 or ACSL1 or ACSL6 or ACOT4 or ACSL5

15. (arm)
   ATP + CoA + oleate -> pmet_HMR_2959  (endoplasmic reticulum)
   Genes: ACSL4 or ACSBG1 or ACSL3 or ACSBG2 or SLC27A2 or ACSL1 or ACSL6 or ACSL5

16. (arm)
   (9E)-octadecenoyl-CoA + AMP + PPi -> pmet_HMR_2961  (endoplasmic reticulum)
   Genes: ACSL4 or ACSBG1 or ACSL3 or ACSBG2 or SLC27A2 or ACSL1 or ACSL6 or ACSL5

17. (arm)
   (13Z)-octadecenoic acid + ATP + CoA -> pmet_HMR_2962  (endoplasmic reticulum)
   Genes: ACSL4 or ACSBG1 or ACSL3 or ACSBG2 or SLC27A2 or ACSL1 or ACSL6 or ACSL5

18. (arm)
   AMP + cis-vaccenoyl-CoA + PPi -> pmet_HMR_2963  (endoplasmic reticulum)
   Genes: ACSL4 or ACSBG1 or ACSL3 or ACSBG2 or SLC27A2 or ACSL1 or ACSL6 or ACSL5

19. (arm)
   (6Z,9Z)-octadecadienoic acid + ATP + CoA -> pmet_HMR_2964  (endoplasmic reticulum)
   Genes: ACSL4 or ACSBG1 or ACSL3 or ACSBG2 or SLC27A2 or ACSL1 or ACSL6 or ACSL5

20. (arm)
   AMP + nonadecanoyl-CoA + PPi -> pmet_HMR_2965  (endoplasmic reticulum)
   Genes: ACSL4 or ACSBG1 or ACSL3 or ACSBG2 or SLC27A2 or ACSL1 or ACSL6 or ACSL5

21. (arm)
   AMP + eicosanoyl-CoA + PPi -> pmet_HMR_2966  (endoplasmic reticulum)
   Genes: ACSL4 or ACSBG1 or ACSL3 or ACSBG2 or SLC27A2 or ACSL1 or ACSL6 or ACSL5

22. (arm)
   (11Z)-eicosenoyl-CoA + AMP + PPi -> pmet_HMR_2967  (endoplasmic reticulum)
   Genes: ACSL4 or ACSBG1 or ACSL3 or ACSBG2 or SLC27A2 or ACSL1 or ACSL6 or ACSL5

23. (arm)
   (13Z)-eicosenoic acid + ATP + CoA -> pmet_HMR_2968  (endoplasmic reticulum)
   Genes: ACSL4 or ACSBG1 or ACSL3 or ACSBG2 or SLC27A2 or ACSL1 or ACSL6 or ACSL5

24. (arm)
   9-eicosenoic acid + ATP + CoA -> pmet_HMR_2969  (endoplasmic reticulum)
   Genes: ACSL4 or ACSBG1 or ACSL3 or ACSBG2 or SLC27A2 or ACSL1 or ACSL6 or ACSL5

25. (arm)
   (8Z,11Z)-eicosadienoyl-CoA + AMP + PPi -> pmet_HMR_2970  (endoplasmic reticulum)
   Genes: ACSL4 or ACSBG1 or ACSL3 or ACSBG2 or SLC27A2 or ACSL1 or ACSL6 or ACSL5

26. (arm)
   (5Z,8Z,11Z)-eicosatrienoyl-CoA + AMP + PPi -> pmet_HMR_2971  (endoplasmic reticulum)
   Genes: ACSL4 or ACSBG1 or ACSL3 or ACSBG2 or SLC27A2 or ACSL1 or ACSL6 or ACSL5

27. (arm)
   AMP + heneicosanoyl-CoA + PPi -> pmet_HMR_2972  (endoplasmic reticulum)
   Genes: ACSL4 or ACSBG1 or ACSL3 or ACSBG2 or SLC27A2 or ACSL1 or ACSL6 or ACSL5

28. (arm)
   AMP + docosanoyl-CoA + PPi -> pmet_HMR_2973  (endoplasmic reticulum)
   Genes: ACSL4 or ACSBG1 or ACSL3 or ACSBG2 or SLC27A2 or ACSL1 or ACSL6 or ACSL5

29. (arm)
   (13Z)-docosenoyl-CoA + AMP + PPi -> pmet_HMR_2974  (endoplasmic reticulum)
   Genes: ACSL4 or ACSBG1 or ACSL3 or ACSBG2 or SLC27A2 or ACSL1 or ACSL6 or ACSL5

30. (arm)
   (11Z)-docosenoyl-CoA + AMP + PPi -> pmet_HMR_2975  (endoplasmic reticulum)
   Genes: ACSL4 or ACSBG1 or ACSL3 or ACSBG2 or SLC27A2 or ACSL1 or ACSL6 or ACSL5

31. (arm)
   AMP + PPi + tricosanoyl-CoA -> pmet_HMR_2976  (endoplasmic reticulum)
   Genes: ACSL4 or ACSBG1 or ACSL3 or ACSBG2 or SLC27A2 or ACSL1 or ACSL6 or ACSL5

32. (arm)
   AMP + PPi + tetracosanoyl-CoA -> pmet_HMR_2977  (endoplasmic reticulum)
   Genes: ACSL4 or ACSBG1 or ACSL3 or ACSBG2 or SLC27A2 or ACSL1 or ACSL6 or ACSL5

33. (arm)
   (15Z)-tetracosenoyl-CoA + AMP + PPi -> pmet_HMR_2978  (endoplasmic reticulum)
   Genes: ACSL4 or ACSBG1 or ACSL3 or ACSBG2 or SLC27A2 or ACSL1 or ACSL6 or ACSL5

34. (arm)
   AMP + hexacosanoyl-CoA + PPi -> pmet_HMR_2979  (endoplasmic reticulum)
   Genes: ACSL4 or ACSBG1 or ACSL3 or ACSBG2 or SLC27A2 or ACSL1 or ACSL6 or ACSL5

35. (arm)
   AMP + hexacosenoyl-CoA + PPi -> pmet_HMR_2980  (endoplasmic reticulum)
   Genes: ACSL4 or ACSBG1 or ACSL3 or ACSBG2 or SLC27A2 or ACSL1 or ACSL6 or ACSL5

36. (arm)
   AMP + linolenoyl-CoA + PPi -> pmet_HMR_2981  (endoplasmic reticulum)
   Genes: ACSL4 or ACSBG1 or ACSL3 or ACSBG2 or SLC27A2 or ACSL1 or ACSL6 or ACSL5

37. (arm)
   (6Z,9Z,12Z,15Z)-octadecatetraenoyl-CoA + AMP + PPi -> pmet_HMR_2982  (endoplasmic reticulum)
   Genes: ACSL4 or ACSBG1 or ACSL3 or ACSBG2 or SLC27A2 or ACSL1 or ACSL6 or ACSL5

38. (arm)
   (8Z,11Z,14Z,17Z)-eicosatetraenoyl-CoA + AMP + PPi -> pmet_HMR_2983  (endoplasmic reticulum)
   Genes: ACSL4 or ACSBG1 or ACSL3 or ACSBG2 or SLC27A2 or ACSL1 or ACSL6 or ACSL5

39. (arm)
   (5Z,8Z,11Z,14Z,17Z)-eicosapentaenoyl-CoA + AMP + PPi -> pmet_HMR_2984  (endoplasmic reticulum)
   Genes: ACSL4 or ACSBG1 or ACSL3 or ACSBG2 or SLC27A2 or ACSL1 or ACSL6 or ACSL5

40. (arm)
   (7Z,10Z,13Z,16Z,19Z)-docosapentaenoyl-CoA + AMP + PPi -> pmet_HMR_2985  (endoplasmic reticulum)
   Genes: ACSL4 or ACSBG1 or ACSL3 or ACSBG2 or SLC27A2 or ACSL1 or ACSL6 or ACSL5

41. (arm)
   (9Z,12Z,15Z,18Z,21Z)-TPA + ATP + CoA -> pmet_HMR_2986  (endoplasmic reticulum)
   Genes: ACSL4 or ACSBG1 or ACSL3 or ACSBG2 or SLC27A2 or ACSL1 or ACSL6 or ACSL5

42. (arm)
   (6Z,9Z,12Z,15Z,18Z,21Z)-THA + ATP + CoA -> pmet_HMR_2987  (endoplasmic reticulum)
   Genes: ACSL4 or ACSBG1 or ACSL3 or ACSBG2 or SLC27A2 or ACSL1 or ACSL6 or ACSL5

43. (arm)
   (4Z,7Z,10Z,13Z,16Z,19Z)-docosahexaenoyl-CoA + AMP + PPi -> pmet_HMR_2988  (endoplasmic reticulum)
   Genes: ACSL4 or ACSBG1 or ACSL3 or ACSBG2 or SLC27A2 or ACSL1 or ACSL6 or ACSL5

44. (arm)
   (11Z,14Z,17Z)-eicosatrienoic acid + ATP + CoA -> pmet_HMR_2989  (endoplasmic reticulum)
   Genes: ACSL4 or ACSBG1 or ACSL3 or ACSBG2 or SLC27A2 or ACSL1 or ACSL6 or ACSL5

45. (arm)
   13,16,19-docosatrienoic acid + ATP + CoA -> pmet_HMR_2990  (endoplasmic reticulum)
   Genes: ACSL4 or ACSBG1 or ACSL3 or ACSBG2 or SLC27A2 or ACSL1 or ACSL6 or ACSL5

46. (arm)
   AMP + linoleoyl-CoA + PPi -> pmet_HMR_2991  (endoplasmic reticulum)
   Genes: ACSL4 or ACSBG1 or ACSL3 or ACSBG2 or SLC27A2 or ACSL1 or ACSL6 or ACSL5

47. (arm)
   AMP + gamma-linolenoyl-CoA + PPi -> pmet_HMR_2992  (endoplasmic reticulum)
   Genes: ACSL4 or ACSBG1 or ACSL3 or ACSBG2 or SLC27A2 or ACSL1 or ACSL6 or ACSL5

48. (arm)
   AMP + dihomo-gamma-linolenoyl-CoA + PPi -> pmet_HMR_2994  (endoplasmic reticulum)
   Genes: ACSL4 or ACSBG1 or ACSL3 or ACSBG2 or SLC27A2 or ACSL1 or ACSL6 or ACSL5

49. (arm)
   AMP + arachidonyl-CoA + PPi -> pmet_HMR_2996  (endoplasmic reticulum)
   Genes: ACSL4 or ACSBG1 or ACSL3 or ACSBG2 or SLC27A2 or ACSL1 or ACSL6 or ACSL5

50. (arm)
   (7Z,10Z,13Z,16Z)-docosatetraenoyl-CoA + AMP + PPi -> pmet_HMR_2998  (endoplasmic reticulum)
   Genes: ACSL4 or ACSBG1 or ACSL3 or ACSBG2 or SLC27A2 or ACSL1 or ACSL6 or ACSL5

51. (arm)
   (9Z,12Z,15Z,18Z)-TTA + ATP + CoA -> pmet_HMR_2999  (endoplasmic reticulum)
   Genes: ACSL4 or ACSBG1 or ACSL3 or ACSBG2 or SLC27A2 or ACSL1 or ACSL6 or ACSL5

52. (arm)
   (6Z,9Z,12Z,15Z,18Z)-TPA + ATP + CoA -> pmet_HMR_3000  (endoplasmic reticulum)
   Genes: ACSL4 or ACSBG1 or ACSL3 or ACSBG2 or SLC27A2 or ACSL1 or ACSL6 or ACSL5

53. (arm)
   (4Z,7Z,10Z,13Z,16Z)-DPA + ATP + CoA -> pmet_HMR_3001  (endoplasmic reticulum)
   Genes: ACSL4 or ACSBG1 or ACSL3 or ACSBG2 or SLC27A2 or ACSL1 or ACSL6 or ACSL5

54. (arm)
   (11Z,14Z)-eicosadienoic acid + ATP + CoA -> pmet_HMR_3002  (endoplasmic reticulum)
   Genes: ACSL4 or ACSBG1 or ACSL3 or ACSBG2 or SLC27A2 or ACSL1 or ACSL6 or ACSL5

55. (arm)
   (13Z,16Z)-docosadienoic acid + ATP + CoA -> pmet_HMR_3003  (endoplasmic reticulum)
   Genes: ACSL4 or ACSBG1 or ACSL3 or ACSBG2 or SLC27A2 or ACSL1 or ACSL6 or ACSL5

56. (reversible) (arm)
   ATP + CoA + lauric acid -> pmet_HMR_2942_REV  (endoplasmic reticulum)
   Genes: ACSL4 or ACSBG1 or ACSL3 or ACSBG2 or SLC27A2 or ACSL1 or ACSL6 or ACSL5

57. (reversible) (arm)
   ATP + CoA + tridecylic acid -> pmet_HMR_2943_REV  (endoplasmic reticulum)
   Genes: ACSL4 or ACSBG1 or ACSL3 or ACSBG2 or SLC27A2 or ACSL1 or ACSL6 or ACSL5

58. (reversible) (arm)
   ATP + CoA + myristic acid -> pmet_HMR_2944_REV  (endoplasmic reticulum)
   Genes: ACSL4 or ACSBG1 or ACSL3 or ACSBG2 or SLC27A2 or ACSL1 or ACSL6 or ACSL5

59. (reversible) (arm)
   ATP + CoA + physeteric acid -> pmet_HMR_2945_REV  (endoplasmic reticulum)
   Genes: ACSL4 or ACSBG1 or ACSL3 or ACSBG2 or SLC27A2 or ACSL1 or ACSL6 or ACSL5

60. (reversible) (arm)
   (9E)-tetradecenoyl-CoA + AMP + PPi -> pmet_HMR_2946_REV  (endoplasmic reticulum)
   Genes: ACSL4 or ACSBG1 or ACSL3 or ACSBG2 or SLC27A2 or ACSL1 or ACSL6 or ACSL5

61. (reversible) (arm)
   (7Z)-tetradecenoyl-CoA + AMP + PPi -> pmet_HMR_2947_REV  (endoplasmic reticulum)
   Genes: ACSL4 or ACSBG1 or ACSL3 or ACSBG2 or SLC27A2 or ACSL1 or ACSL6 or ACSL5

62. (reversible) (arm)
   ATP + CoA + pentadecylic acid -> pmet_HMR_2948_REV  (endoplasmic reticulum)
   Genes: ACSL4 or ACSBG1 or ACSL3 or ACSBG2 or SLC27A2 or ACSL1 or ACSL6 or ACSL5

63. (reversible) (arm)
   ATP + CoA + palmitate -> pmet_HMR_2949_REV  (endoplasmic reticulum)
   Genes: ACSL4 or ACSBG1 or ACSL3 or ACSBG2 or SLC27A2 or ACSL1 or ACSL6 or ACSL5

64. (reversible) (arm)
   7-palmitoleic acid + ATP + CoA -> pmet_HMR_2951_REV  (endoplasmic reticulum)
   Genes: ACSL4 or ACSBG1 or ACSL3 or ACSBG2 or SLC27A2 or ACSL1 or ACSL6 or ACSL5

65. (reversible) (arm)
   ATP + CoA + palmitolate -> pmet_HMR_2952_REV  (endoplasmic reticulum)
   Genes: ACSL4 or ACSBG1 or ACSL3 or ACSBG2 or SLC27A2 or ACSL1 or ACSL6 or ACSL5

66. (reversible) (arm)
   ATP + CoA + margaric acid -> pmet_HMR_2954_REV  (endoplasmic reticulum)
   Genes: ACSL4 or ACSBG1 or ACSL3 or ACSBG2 or SLC27A2 or ACSL1 or ACSL6 or ACSL5

67. (reversible) (arm)
   (10Z)-heptadecenoyl-CoA + AMP + PPi -> pmet_HMR_2955_REV  (endoplasmic reticulum)
   Genes: ACSL4 or ACSBG1 or ACSL3 or ACSBG2 or SLC27A2 or ACSL1 or ACSL6 or ACSL5

68. (reversible) (arm)
   9-heptadecylenic acid + ATP + CoA -> pmet_HMR_2956_REV  (endoplasmic reticulum)
   Genes: ACSL4 or ACSBG1 or ACSL3 or ACSBG2 or SLC27A2 or ACSL1 or ACSL6 or ACSL5

69. (reversible) (arm)
   ATP + CoA + stearate -> pmet_HMR_2957_REV  (endoplasmic reticulum)
   Genes: ACSL4 or ACSBG1 or ACOT2 or ACSL3 or ACSBG2 or SLC27A2 or ACSL1 or ACSL6 or ACOT4 or ACSL5

70. (reversible) (arm)
   ATP + CoA + elaidate -> pmet_HMR_2961_REV  (endoplasmic reticulum)
   Genes: ACSL4 or ACSBG1 or ACSL3 or ACSBG2 or SLC27A2 or ACSL1 or ACSL6 or ACSL5

71. (reversible) (arm)
   (13Z)-octadecenoyl-CoA + AMP + PPi -> pmet_HMR_2962_REV  (endoplasmic reticulum)
   Genes: ACSL4 or ACSBG1 or ACSL3 or ACSBG2 or SLC27A2 or ACSL1 or ACSL6 or ACSL5

72. (reversible) (arm)
   ATP + cis-vaccenic acid + CoA -> pmet_HMR_2963_REV  (endoplasmic reticulum)
   Genes: ACSL4 or ACSBG1 or ACSL3 or ACSBG2 or SLC27A2 or ACSL1 or ACSL6 or ACSL5

73. (reversible) (arm)
   (6Z,9Z)-octadecadienoyl-CoA + AMP + PPi -> pmet_HMR_2964_REV  (endoplasmic reticulum)
   Genes: ACSL4 or ACSBG1 or ACSL3 or ACSBG2 or SLC27A2 or ACSL1 or ACSL6 or ACSL5

74. (reversible) (arm)
   ATP + CoA + nonadecylic acid -> pmet_HMR_2965_REV  (endoplasmic reticulum)
   Genes: ACSL4 or ACSBG1 or ACSL3 or ACSBG2 or SLC27A2 or ACSL1 or ACSL6 or ACSL5

75. (reversible) (arm)
   ATP + CoA + eicosanoate -> pmet_HMR_2966_REV  (endoplasmic reticulum)
   Genes: ACSL4 or ACSBG1 or ACSL3 or ACSBG2 or SLC27A2 or ACSL1 or ACSL6 or ACSL5

76. (reversible) (arm)
   ATP + cis-gondoic acid + CoA -> pmet_HMR_2967_REV  (endoplasmic reticulum)
   Genes: ACSL4 or ACSBG1 or ACSL3 or ACSBG2 or SLC27A2 or ACSL1 or ACSL6 or ACSL5

77. (reversible) (arm)
   (13Z)-eicosenoyl-CoA + AMP + PPi -> pmet_HMR_2968_REV  (endoplasmic reticulum)
   Genes: ACSL4 or ACSBG1 or ACSL3 or ACSBG2 or SLC27A2 or ACSL1 or ACSL6 or ACSL5

78. (reversible) (arm)
   9-eicosenoyl-CoA + AMP + PPi -> pmet_HMR_2969_REV  (endoplasmic reticulum)
   Genes: ACSL4 or ACSBG1 or ACSL3 or ACSBG2 or SLC27A2 or ACSL1 or ACSL6 or ACSL5

79. (reversible) (arm)
   8,11-eicosadienoic acid + ATP + CoA -> pmet_HMR_2970_REV  (endoplasmic reticulum)
   Genes: ACSL4 or ACSBG1 or ACSL3 or ACSBG2 or SLC27A2 or ACSL1 or ACSL6 or ACSL5

80. (reversible) (arm)
   ATP + CoA + mead acid -> pmet_HMR_2971_REV  (endoplasmic reticulum)
   Genes: ACSL4 or ACSBG1 or ACSL3 or ACSBG2 or SLC27A2 or ACSL1 or ACSL6 or ACSL5

81. (reversible) (arm)
   ATP + CoA + henicosanoic acid -> pmet_HMR_2972_REV  (endoplasmic reticulum)
   Genes: ACSL4 or ACSBG1 or ACSL3 or ACSBG2 or SLC27A2 or ACSL1 or ACSL6 or ACSL5

82. (reversible) (arm)
   ATP + behenic acid + CoA -> pmet_HMR_2973_REV  (endoplasmic reticulum)
   Genes: ACSL4 or ACSBG1 or ACSL3 or ACSBG2 or SLC27A2 or ACSL1 or ACSL6 or ACSL5

83. (reversible) (arm)
   ATP + cis-erucic acid + CoA -> pmet_HMR_2974_REV  (endoplasmic reticulum)
   Genes: ACSL4 or ACSBG1 or ACSL3 or ACSBG2 or SLC27A2 or ACSL1 or ACSL6 or ACSL5

84. (reversible) (arm)
   ATP + cis-cetoleic acid + CoA -> pmet_HMR_2975_REV  (endoplasmic reticulum)
   Genes: ACSL4 or ACSBG1 or ACSL3 or ACSBG2 or SLC27A2 or ACSL1 or ACSL6 or ACSL5

85. (reversible) (arm)
   ATP + CoA + tricosanoic acid -> pmet_HMR_2976_REV  (endoplasmic reticulum)
   Genes: ACSL4 or ACSBG1 or ACSL3 or ACSBG2 or SLC27A2 or ACSL1 or ACSL6 or ACSL5

86. (reversible) (arm)
   ATP + CoA + lignocerate -> pmet_HMR_2977_REV  (endoplasmic reticulum)
   Genes: ACSL4 or ACSBG1 or ACSL3 or ACSBG2 or SLC27A2 or ACSL1 or ACSL6 or ACSL5

87. (reversible) (arm)
   ATP + CoA + nervonic acid -> pmet_HMR_2978_REV  (endoplasmic reticulum)
   Genes: ACSL4 or ACSBG1 or ACSL3 or ACSBG2 or SLC27A2 or ACSL1 or ACSL6 or ACSL5

88. (reversible) (arm)
   ATP + cerotic acid + CoA -> pmet_HMR_2979_REV  (endoplasmic reticulum)
   Genes: ACSL4 or ACSBG1 or ACSL3 or ACSBG2 or SLC27A2 or ACSL1 or ACSL6 or ACSL5

89. (reversible) (arm)
   ATP + CoA + ximenic acid -> pmet_HMR_2980_REV  (endoplasmic reticulum)
   Genes: ACSL4 or ACSBG1 or ACSL3 or ACSBG2 or SLC27A2 or ACSL1 or ACSL6 or ACSL5

90. (reversible) (arm)
   ATP + CoA + linolenate -> pmet_HMR_2981_REV  (endoplasmic reticulum)
   Genes: ACSL4 or ACSBG1 or ACSL3 or ACSBG2 or SLC27A2 or ACSL1 or ACSL6 or ACSL5

91. (reversible) (arm)
   ATP + CoA + stearidonic acid -> pmet_HMR_2982_REV  (endoplasmic reticulum)
   Genes: ACSL4 or ACSBG1 or ACSL3 or ACSBG2 or SLC27A2 or ACSL1 or ACSL6 or ACSL5

92. (reversible) (arm)
   ATP + CoA + omega-3-arachidonic acid -> pmet_HMR_2983_REV  (endoplasmic reticulum)
   Genes: ACSL4 or ACSBG1 or ACSL3 or ACSBG2 or SLC27A2 or ACSL1 or ACSL6 or ACSL5

93. (reversible) (arm)
   ATP + CoA + EPA -> pmet_HMR_2984_REV  (endoplasmic reticulum)
   Genes: ACSL4 or ACSBG1 or ACSL3 or ACSBG2 or SLC27A2 or ACSL1 or ACSL6 or ACSL5

94. (reversible) (arm)
   ATP + CoA + DPA -> pmet_HMR_2985_REV  (endoplasmic reticulum)
   Genes: ACSL4 or ACSBG1 or ACSL3 or ACSBG2 or SLC27A2 or ACSL1 or ACSL6 or ACSL5

95. (reversible) (arm)
   (9Z,12Z,15Z,18Z,21Z)-tetracosapentaenoyl-CoA + AMP + PPi -> pmet_HMR_2986_REV  (endoplasmic reticulum)
   Genes: ACSL4 or ACSBG1 or ACSL3 or ACSBG2 or SLC27A2 or ACSL1 or ACSL6 or ACSL5

96. (reversible) (arm)
   (6Z,9Z,12Z,15Z,18Z,21Z)-tetracosahexaenoyl-CoA + AMP + PPi -> pmet_HMR_2987_REV  (endoplasmic reticulum)
   Genes: ACSL4 or ACSBG1 or ACSL3 or ACSBG2 or SLC27A2 or ACSL1 or ACSL6 or ACSL5

97. (reversible) (arm)
   ATP + CoA + DHA -> pmet_HMR_2988_REV  (endoplasmic reticulum)
   Genes: ACSL4 or ACSBG1 or ACSL3 or ACSBG2 or SLC27A2 or ACSL1 or ACSL6 or ACSL5

98. (reversible) (arm)
   (11Z,14Z,17Z)-eicosatrienoyl-CoA + AMP + PPi -> pmet_HMR_2989_REV  (endoplasmic reticulum)
   Genes: ACSL4 or ACSBG1 or ACSL3 or ACSBG2 or SLC27A2 or ACSL1 or ACSL6 or ACSL5

99. (reversible) (arm)
   13,16,19-docosatrienoyl-CoA + AMP + PPi -> pmet_HMR_2990_REV  (endoplasmic reticulum)
   Genes: ACSL4 or ACSBG1 or ACSL3 or ACSBG2 or SLC27A2 or ACSL1 or ACSL6 or ACSL5

100. (reversible) (arm)
   ATP + CoA + linoleate -> pmet_HMR_2991_REV  (endoplasmic reticulum)
   Genes: ACSL4 or ACSBG1 or ACSL3 or ACSBG2 or SLC27A2 or ACSL1 or ACSL6 or ACSL5

101. (reversible) (arm)
   ATP + CoA + gamma-linolenate -> pmet_HMR_2992_REV  (endoplasmic reticulum)
   Genes: ACSL4 or ACSBG1 or ACSL3 or ACSBG2 or SLC27A2 or ACSL1 or ACSL6 or ACSL5

102. (reversible) (arm)
   ATP + CoA + dihomo-gamma-linolenate -> pmet_HMR_2994_REV  (endoplasmic reticulum)
   Genes: ACSL4 or ACSBG1 or ACSL3 or ACSBG2 or SLC27A2 or ACSL1 or ACSL6 or ACSL5

103. (reversible) (arm)
   arachidonate + ATP + CoA -> pmet_HMR_2996_REV  (endoplasmic reticulum)
   Genes: ACSL4 or ACSBG1 or ACSL3 or ACSBG2 or SLC27A2 or ACSL1 or ACSL6 or ACSL5

104. (reversible) (arm)
   adrenic acid + ATP + CoA -> pmet_HMR_2998_REV  (endoplasmic reticulum)
   Genes: ACSL4 or ACSBG1 or ACSL3 or ACSBG2 or SLC27A2 or ACSL1 or ACSL6 or ACSL5

105. (reversible) (arm)
   (9Z,12Z,15Z,18Z)-tetracosatetraenoyl-CoA + AMP + PPi -> pmet_HMR_2999_REV  (endoplasmic reticulum)
   Genes: ACSL4 or ACSBG1 or ACSL3 or ACSBG2 or SLC27A2 or ACSL1 or ACSL6 or ACSL5

106. (reversible) (arm)
   (6Z,9Z,12Z,15Z,18Z)-tetracosapentaenoyl-CoA + AMP + PPi -> pmet_HMR_3000_REV  (endoplasmic reticulum)
   Genes: ACSL4 or ACSBG1 or ACSL3 or ACSBG2 or SLC27A2 or ACSL1 or ACSL6 or ACSL5

107. (reversible) (arm)
   (4Z,7Z,10Z,13Z,16Z)-docosapentaenoyl-CoA + AMP + PPi -> pmet_HMR_3001_REV  (endoplasmic reticulum)
   Genes: ACSL4 or ACSBG1 or ACSL3 or ACSBG2 or SLC27A2 or ACSL1 or ACSL6 or ACSL5

108. (reversible) (arm)
   (11Z,14Z)-eicosadienoyl-CoA + AMP + PPi -> pmet_HMR_3002_REV  (endoplasmic reticulum)
   Genes: ACSL4 or ACSBG1 or ACSL3 or ACSBG2 or SLC27A2 or ACSL1 or ACSL6 or ACSL5

109. (reversible) (arm)
   (13Z,16Z)-docosadienoyl-CoA + AMP + PPi -> pmet_HMR_3003_REV  (endoplasmic reticulum)
   Genes: ACSL4 or ACSBG1 or ACSL3 or ACSBG2 or SLC27A2 or ACSL1 or ACSL6 or ACSL5

Genes: ACSL4, ACSBG1, ACSL3, ACSBG2, SLC27A2, ACSL1, ACSL6, ACSL5, ACOT2, ACOT4

Subsystem: Fatty acid activation (endoplasmic reticular)